Cardiolipin Biosynthesis CL(14:0/17:0/a-17:0/i-22:0) (SMP0274824)

Organism: Mus musculus
Category: Metabolite Pathway / Metabolic

Description:
Cardiolipin (CL) is an important component of the inner mitochondrial membrane where it constitutes about 20% of the total lipid composition. It is essential for the optimal function of numerous enzymes that are involved in mitochondrial energy metabolism (Wikipedia). Cardiolipin biosynthesis occurs mainly in the mitochondria, but there also exists an alternative synthesis route for CDP-diacylglycerol that takes place in the endoplasmic reticulum. This second route may supplement this pathway. All membrane-localized enzymes are coloured dark green in the image. First, dihydroxyacetone phosphate (or glycerone phosphate) from glycolysis is used by the cytosolic enzyme glycerol-3-phosphate dehydrogenase [NAD(+)] to synthesize sn-glycerol 3-phosphate. Second, the mitochondrial outer membrane enzyme glycerol-3-phosphate acyltransferase esterifies an acyl-group to the sn-1 position of sn-glycerol 3-phosphate to form 1-acyl-sn-glycerol 3-phosphate (lysophosphatidic acid or LPA). Third, the enzyme 1-acyl-sn-glycerol-3-phosphate acyltransferase converts LPA into phosphatidic acid (PA or 1,2-diacyl-sn-glycerol 3-phosphate) by esterifying an acyl-group to the sn-2 position of the glycerol backbone. PA is then transferred to the inner mitochondrial membrane to continue cardiolipin synthesis. Fourth, magnesium-dependent phosphatidate cytidylyltransferase catalyzes the conversion of PA into CDP-diacylglycerol. Fifth, CDP-diacylglycerol--glycerol-3-phosphate 3-phosphatidyltransferase synthesizes phosphatidylglycerophosphate (PGP). Sixth, phosphatidylglycerophosphatase and protein-tyrosine phosphatase dephosphorylates PGP to form phosphatidylglycerol (PG). Last, cardiolipin synthase catalyzes the synthesis of cardiolipin by transferring a phosphatidyl group from a second CDP-diacylglycerol to PG. It requires a divalent metal cation cofactor.

References:
PMID 3027100, PMID 3755721, PMID 3015943, PMID 1721057, PMID 16682971, PMID 16141072